One subsystem of Path2Models BMID000000141078, a genome-scale metabolic model of Sanguibacter keddieii (strain ATCC 51767 / DSM 10542 / NCFB 3025 / ST-74): 20 reactions and 27 genes.
The model assigns no subsystems; reactions are grouped by the KEGG pathway of their KEGG reaction, so a group may be only a fragment of its pathway. Arrows are two-way because the pipeline did not curate directions.

- CoA + acetoacetyl-CoA(4-) <-> 2 acetyl-CoA(4-) in the intracellular. Acetyl-CoA:acetyl-CoA C-acetyltransferase (EC 2.3.1.16, 2.3.1.9), encoded by Sked_34950.
- H(+) + pyruvate + D-glyceraldehyde 3-phosphate <-> CO(2) + 1-deoxy-D-xylulose 5-phosphate(2-) in the intracellular. 1-Deoxy-D-xylulose-5-phosphate pyruvate-lyase (carboxylating) (EC 2.2.1.7), encoded by Sked_16320 or MetaCyc_GHD3_1629_MONOMER.
- H(+) + NADPH + 1-deoxy-D-xylulose 5-phosphate(2-) <-> 2-C-methyl-D-erythritol 4-phosphate(2-) + NADP(+) in the intracellular. 1-Deoxy-D-xylulose-5-phosphate isomeroreductase (EC 1.1.1.267), encoded by Sked_23540 or MetaCyc_GHD3_2350_MONOMER.
- H(+) + diphosphate(3-) + 4-CDP-2-C-methyl-D-erythritol(2-) <-> H(+) + 2-C-methyl-D-erythritol 4-phosphate(2-) + CTP(3-) in the intracellular. CTP: 2-C-Methyl-D-erythritol 4-phosphate cytidylyltransferase (EC 2.7.7.60), encoded by Sked_31810 or MetaCyc_GHD3_3175_MONOMER.
- Dimethylallyl diphosphate + H2O + NADP(+) <-> H(+) + NADPH + 1-hydroxy-2-methyl-2-(E)-butenyl 4-diphosphate in the intracellular. dimethyallyl diphosphate:NADP+ oxidoreductase (EC 1.17.1.2), encoded by Sked_26420 or MetaCyc_GHD3_2637_MONOMER.
- H(+) + 2-C-methyl-D-erythritol 2,4-cyclic diphosphate(2-) + 2 reduced ferredoxin <-> 2 oxidized ferredoxin + H2O + 1-hydroxy-2-methyl-2-(E)-butenyl 4-diphosphate in the intracellular. (E)-4-hydroxy-3-methylbut-2-en-1-yl-diphosphate:oxidized ferredoxin oxidoreductase (hydrating) (EC 1.17.7.1), encoded by Sked_23520 or MetaCyc_GHD3_2348_MONOMER.
- Dimethylallyl diphosphate + H2O + NAD(+) <-> H(+) + NADH(2-) + 1-hydroxy-2-methyl-2-(E)-butenyl 4-diphosphate in the intracellular. R08210 (EC 1.17.1.2), encoded by Sked_26420.
- H2O + NADP(+) + Isopentenyl diphosphate <-> H(+) + NADPH + 1-hydroxy-2-methyl-2-(E)-butenyl 4-diphosphate in the intracellular. isopentenyl-diphosphate:NAD(P)+ oxidoreductase (EC 1.17.1.2), encoded by Sked_26420 or MetaCyc_GHD3_2637_MONOMER.
- H2O + NAD(+) + Isopentenyl diphosphate <-> H(+) + NADH(2-) + 1-hydroxy-2-methyl-2-(E)-butenyl 4-diphosphate in the intracellular. isopentenyl-diphosphate:NAD+ oxidoreductase (EC 1.17.1.2), encoded by Sked_26420.
- H(+) + (2E,6E)-farnesal + NADPH <-> (2E,6E)-farnesol + NADP(+) in the intracellular. 2-trans,6-trans-farnesol:NADP+ 1-oxidoreductase (EC 1.1.1.216), no gene assigned.
- H(+) + Geranylgeranyl diphosphate + 3 NADPH <-> 3 NADP(+) + Phytyl diphosphate in the intracellular. geranylgeranyl reductase (EC 1.3.1.83), encoded by MetaCyc_GHD3_735_MONOMER.
- H(+) + 4-CDP-2-C-methyl-D-erythritol 2-phosphate + ADP <-> 4-CDP-2-C-methyl-D-erythritol(2-) + ATP in the intracellular. ATP:4-(Cytidine 5'-diphospho)-2-C-methyl-D-erythritol 2-phosphotransferase (EC 2.7.1.148), encoded by Sked_30290 or MetaCyc_GHD3_3024_MONOMER.
- 4-CDP-2-C-methyl-D-erythritol 2-phosphate <-> 2-C-methyl-D-erythritol 2,4-cyclic diphosphate(2-) + CMP in the intracellular. 2-Phospho-4-(cytidine 5'-diphospho)-2-C-methyl-D-erythritol CMP-lyase (cyclizing) (EC 4.6.1.12), encoded by Sked_31800 or MetaCyc_GHD3_3174_MONOMER.
- Dimethylallyl diphosphate <-> Isopentenyl diphosphate in the intracellular. Isopentenyl-diphosphate delta3-delta2-isomerase (EC 5.3.3.2), encoded by Sked_12740 or MetaCyc_GHD3_1271_MONOMER.
- Dimethylallyl diphosphate + Isopentenyl diphosphate <-> Geranyl diphosphate + diphosphate(3-) in the intracellular. GPPSYN-RXN (EC 2.5.1.1, 2.5.1.10, 2.5.1.29), encoded by Sked_12750 or Sked_15850.
- 3 H(+) + Geranyl diphosphate + Isopentenyl diphosphate <-> diphosphate(3-) + (2Z,6E)-Farnesyl diphosphate in the intracellular. Z-farnesyl diphosphate synthase (EC 2.5.1.68), encoded by Sked_08270.
- Geranyl diphosphate + Isopentenyl diphosphate <-> diphosphate(3-) + Farnesyl diphosphate in the intracellular. Geranyl-diphosphate:isopentenyl-diphosphate geranyltrans-transferase (EC 2.5.1.1, 2.5.1.10, 2.5.1.29), encoded by Sked_12750 or Sked_15850.
- Farnesyl diphosphate + 8 Isopentenyl diphosphate <-> 8 diphosphate(3-) + Undecaprenyl diphosphate in the intracellular. (2E,6E)-farnesyl-diphosphate:isopentenyl-diphosphate cistransferase (adding 8 isopentenyl units) (EC 2.5.1.31), encoded by Sked_13560 or MetaCyc_GHD3_1353_MONOMER.
- Farnesyl diphosphate + Isopentenyl diphosphate <-> diphosphate(3-) + Geranylgeranyl diphosphate in the intracellular. trans,trans-Farnesyl-diphosphate:isopentenyl-diphosphate farnesyltranstransferase (EC 2.5.1.29), encoded by Sked_12750 or Sked_15850 or MetaCyc_GHD3_750_MONOMER or MetaCyc_GHD3_1272_MONOMER or MetaCyc_GHD3_1582_MONOMER.
- Farnesyl diphosphate + 4 Isopentenyl diphosphate <-> 4 diphosphate(3-) + all-trans-Heptaprenyl diphosphate in the intracellular. (2E,6E)-farnesyl-diphosphate:isopentenyl-diphosphate farnesyltranstransferase (adding 4 isopentenyl units) (EC 2.5.1.30), encoded by Sked_07520.

Subsystem: Terpenoid backbone biosynthesis